One subsystem of SyringaeB728a (uditakankananonononono/mega27-02-virtual-cell), a genome-scale metabolic model of an organism or community that the file does not name: 4 reactions and 5 genes.
The model file names no subsystems; reactions are grouped by the subsystem or pathway that their identifiers have in BiGG, VMH, KEGG or MetaCyc, so a group may be only a fragment of its pathway.

- Formaldehyde + H2O + NAD+ => Formate + 2 H+ + NADH in the cytosol. Aldehyde dehydrogenase  formaldehyde  NAD (EC 1.2.1.46), encoded by Psyr_3524 or Psyr_3527 or Psyr_4718. Rhea 16425, 16426; KEGG R00604; MetaNetX MNXR95732.
- Ethanolamine + Reduced FMN + O2 => Acetaldehyde + FMN C17H19N4O9P + Nitrite + 6 H+ in the cytosol. Nitronate Monooxygenase, encoded by Psyr_3068.
- Carboxymycobactin T (R=8 carbon, final carbon is carboxyl group) [cytosol] + Iron (Fe3+) [extracellular space] => Iron(III) chelated carboxymycobactin T (R=8 carbon, final carbon is carboxyl group) [cytosol]. CMCBTFL, encoded by Psyr_0933. MetaNetX MNXR96798.
- Iron(III) chelated carboxymycobactin T (R=8 carbon, final carbon is carboxyl group) => Carboxymycobactin T (R=8 carbon, final carbon is carboxyl group) + Iron (Fe3+) + H+ in the cytosol. CMCBTFU, encoded by Psyr_0933. MetaNetX MNXR96799.

Genes: Psyr_3524, Psyr_3527, Psyr_4718, Psyr_0933, Psyr_3068

Subsystem: Redox Metabolism